Fatty acid synthesis in an organism or community that the file does not name
Subsystem of Leaf371 (apachecolab/GEM-Generation-Pipeline), a genome-scale metabolic model of an organism or community that the file does not name. It holds 21 reactions and 18 genes.

1. 3-hydroxyacyl-[acyl-carrier-protein] dehydratase (n-C8:0) (3HAD80), EC 2.3.1.-, 2.3.1.85, 2.3.1.86, 4.2.1.58, 4.2.1.59, 4.2.1.61
   (R)-3-Hydroxyoctanoyl-[acyl-carrier protein] -> H_2O + Trans-Oct-2-enoyl-[acyl-carrier protein]  (cytosol)
   Genes: WP_062592718.1 or WP_062592869.1 or WP_062595396.1

2. 3-hydroxyacyl-CoA dehydratase (3-hydroxybutanoyl-CoA) (ECOAH1), EC 4.2.1.150, 4.2.1.17, 4.2.1.55
   (S)-3-Hydroxybutanoyl-CoA <-> Crotonoyl-CoA + H_2O  (cytosol)
   Genes: WP_062594397.1 or WP_062596671.1

3. 3-hydroxyacyl-CoA dehydratase (3-hydroxyisobutyryl-CoA) (mitochondria) (ECOAH12), EC 4.2.1.17
   2-Methylprop-2-enoyl-CoA + H_2O -> (S)-3-Hydroxyisobutyryl-CoA  (cytosol)
   Genes: WP_062594096.1 or WP_062594606.1 or WP_062596671.1

4. Fatty-acid-CoA thioesterase (decanoate) (FACOAE100), EC 3.1.2.2
   Decanoyl-CoA (n-C10:0CoA) + H_2O -> CoA + Decanoate (n-C10:0) + H+  (cytosol)
   Genes: WP_062596294.1

5. Fatty acid synthase  n C120 (FAS120), EC 2.3.1.85
   Decanoate (n-C10:0) + 3 H+ + Malonyl CoA + 2 NADPH -> CO_2 + CoA + Dodecanoate (n-C12:0) + H_2O + 2 NADP+  (cytosol)
   Genes: WP_062591874.1

6. Acyl-[acyl-carrier-protein] synthetase  (n-C12:0) (AACPS7), EC 6.2.1.
   Acyl carrier protein + ATP + Dodecanoate (n-C12:0) -> AMP + Dodecanoyl-ACP (n-C12:0ACP) + Diphosphate  (cytosol)
   Genes: WP_062468856.1

7. Fatty acid synthase  n C140 (FAS140), EC 2.3.1.85
   Dodecanoate (n-C12:0) + 3 H+ + Malonyl CoA + 2 NADPH -> CO_2 + CoA + H_2O + 2 NADP+ + Tetradecanoate (n-C14:0)  (cytosol)
   Genes: WP_062591874.1

8. Fatty-acid-CoA thioesterase (dodecanoate) (FACOAE120), EC 3.1.2.2
   Dodecanoyl-CoA (n-C12:0CoA) + H_2O -> CoA + Dodecanoate (n-C12:0) + H+  (cytosol)
   Genes: WP_062596294.1

9. Long-Chain-Fatty-Acid Coenzyme A Ligase (HMR_0188)
   ATP + CoA + Dodecanoate (n-C12:0) -> AMP + Dodecanoyl-CoA (n-C12:0CoA) + Diphosphate  (cytosol)
   Genes: WP_062595208.1

10. Fatty-acid-CoA thioesterase (tetradecanoate) (FACOAE140), EC 3.1.2.2
   H_2O + Tetradecanoyl-CoA (n-C14:0CoA) -> CoA + H+ + Tetradecanoate (n-C14:0)  (cytosol)
   Genes: WP_062596294.1 or WP_210168568.1

11. Fatty acid synthase  n C160 (FAS160), EC 2.3.1.85
   3 H+ + Malonyl CoA + 2 NADPH + Tetradecanoate (n-C14:0) -> CO_2 + CoA + H_2O + Hexadecanoate (n-C16:0) + 2 NADP+  (cytosol)
   Genes: WP_062591874.1

12. Fatty acid synthase  n C180 (FAS180), EC 2.3.1.85
   3 H+ + Hexadecanoate (n-C16:0) + Malonyl CoA + 2 NADPH -> CO_2 + CoA + H_2O + 2 NADP+ + Octadecanoate (n-C18:0)  (cytosol)
   Genes: WP_062591874.1

13. Enoyl-[acyl-carrier-protein] reductase (NADH) (n-C8:0) (EAR80x), EC 2.3.1.-
   H+ + NADH + Trans-Oct-2-enoyl-[acyl-carrier protein] -> NAD+ + Octanoyl-ACP (n-C8:0ACP)  (cytosol)
   Genes: WP_062469489.1 or WP_062595398.1

14. Enoyl-[acyl-carrier-protein] reductase (NADPH) (n-C8:0) (EAR80y), EC 2.3.1.86
   H+ + NADPH + Trans-Oct-2-enoyl-[acyl-carrier protein] -> NADP+ + Octanoyl-ACP (n-C8:0ACP)  (cytosol)
   Genes: WP_062469489.1 or WP_062595398.1

15. Acyl-[acyl-carrier-protein] synthetase  (n-C14:1) (AACPS2), EC 6.2.1.20
   Acyl carrier protein + ATP + Tetradecenoate (n-C14:1) -> AMP + Diphosphate + Cis-tetradec-7-enoyl-[acyl-carrier protein] (n-C14:1)  (cytosol)
   Genes: WP_062468856.1

16. Fatty acid synthase  n C80   lumped reaction (FAS80_L), EC 2.3.1.85
   Acetyl-CoA + 8 H+ + 3 Malonyl CoA + 6 NADPH -> 3 CO_2 + 4 CoA + 2 H_2O + 6 NADP+ + Octanoate (n-C8:0)  (cytosol)
   Genes: WP_062591874.1

17. Fatty acid synthase  n C100 (FAS100), EC 2.3.1.85
   3 H+ + Malonyl CoA + 2 NADPH + Octanoate (n-C8:0) -> CO_2 + CoA + Decanoate (n-C10:0) + H_2O + 2 NADP+  (cytosol)
   Genes: WP_062591874.1

18. 3-hydroxyacyl-CoA dehydrogenase (acetoacetyl-CoA) (HACD1), EC 1.1.1.35
   Acetoacetyl-CoA + H+ + NADH <-> (S)-3-Hydroxybutanoyl-CoA + NAD+  (cytosol)
   Genes: WP_062595665.1

19. B-ketoacyl synthetase (octadecanoate) (KAS13), EC 2.3.1.41
   Acetyl-CoA + 23 H+ + 8 Malonyl CoA + 16 NADPH -> 8 CO_2 + 9 CoA + 7 H_2O + 16 NADP+ + Octadecanoate (n-C18:0)  (cytosol)
   Genes: (WP_062594841.1 and WP_062594842.1 and WP_062596355.1) or (WP_062469489.1 and WP_062594841.1 and WP_062594842.1 and WP_062596355.1)

20. B-ketoacyl synthetase (n-C14:0) (KAS2), EC 2.3.1.41
   Acetyl-CoA + 17 H+ + 6 Malonyl CoA + 12 NADPH -> 6 CO_2 + 7 CoA + 5 H_2O + 12 NADP+ + Tetradecanoate (n-C14:0)  (cytosol)
   Genes: (WP_062594841.1 and WP_062594842.1 and WP_062596355.1) or (WP_062469489.1 and WP_062594841.1 and WP_062594842.1 and WP_062596355.1)

21. B-ketoacyl synthetase (palmitate, n-C16:0) (KAS8), EC 2.3.1.41, 2.3.1.85
   Acetyl-CoA + 20 H+ + 7 Malonyl CoA + 14 NADPH -> 7 CO_2 + 8 CoA + 6 H_2O + Hexadecanoate (n-C16:0) + 14 NADP+  (cytosol)
   Genes: (WP_062594841.1 and WP_062594842.1 and WP_062596355.1) or (WP_062469489.1 and WP_062594841.1 and WP_062594842.1 and WP_062596355.1)

Genes: WP_062592718.1, WP_062592869.1, WP_062595396.1, WP_062468856.1, WP_062469489.1, WP_062595398.1, WP_062594397.1, WP_062596671.1, WP_062594096.1, WP_062594606.1, WP_062596294.1, WP_210168568.1, WP_062591874.1, WP_062595665.1, WP_062595208.1, WP_062594841.1, WP_062594842.1, WP_062596355.1